One subsystem of GCA_014931415.1 (dienerlab/2026_strain_course), a genome-scale metabolic model of an organism or community that the file does not name: 7 reactions and 3 genes.

1. D-glucose-6-phosphate aldose-ketose-isomerase, EC 5.3.1.9
   D-glucose-6-phosphate <-> D-fructose-6-phosphate  (cytosol)
   Genes: CP063121_1_1560

2. D-mannose-6-phosphate aldose-ketose-isomerase, EC 5.3.1.8
   D-mannose-6-phosphate <-> D-fructose-6-phosphate  (cytosol)
   Genes: CP063121_1_1799

3. beta-D-Glucose 6-phosphate ketol-isomerase, EC 5.3.1.9
   beta-D-Glucose 6-phosphate <-> D-fructose-6-phosphate  (cytosol)
   Genes: CP063121_1_1560

4. D-Mannose 6-phosphate 1,6-phosphomutase, EC 5.4.2.8
   D-mannose-6-phosphate <-> D-Mannose1-phosphate  (cytosol)
   Genes: CP063121_1_776

5. alpha-D-Glucose 6-phosphate ketol-isomerase, EC 5.3.1.9
   D-glucose-6-phosphate <-> beta-D-Glucose 6-phosphate  (cytosol)
   Genes: CP063121_1_1560

6. D-mannose-6-phosphate aldose-ketose-isomerase, EC 5.3.1.8
   D-mannose-6-phosphate <-> 6-O-phosphonato-beta-D-fructofuranose  (cytosol)
   Genes: CP063121_1_1799

7. alpha-D-Glucose 6-phosphate ketol-isomerase, EC 5.3.1.9
   6-O-phosphonato-alpha-D-glucopyranose <-> 6-O-phosphonato-beta-D-fructofuranose  (cytosol)
   Genes: CP063121_1_1560

Subsystem: GDP-mannose biosynthesis